ecModel of iML1515 (HanhanXioyoge/ECOMAP): Reactions with no subsystem (part 1 of 16)
Organism: Escherichia coli str. K-12 substr. MG1655
3793 reactions and 1259 genes.

1. DsbG:glutathione thiotransferase
   Periplasmic disulfide isomerase/thiol-disulphide oxidase (oxidized) + 2 Reduced glutathione → Oxidized glutathione + Periplasmic disulfide isomerase/thiol-disulphide oxidase (reduced)  (periplasm)
   Genes: dsbG [b0604]

2. HCO3 equilibration reaction (arm)
   H2O + CO2 CO2 → pmet_HCO3E  (cytosol)
   Genes: can [b0126] or cynT [b0339]

3. HCO3 equilibration reaction (No1)
   pmet_HCO3E + 6.3131e-11 prot_P61517 → H+ + Bicarbonate  (cytosol)
   Genes: can [b0126]

4. Acetyl-CoA carboxylase (No1)
   Acetyl-CoA + ATP + Bicarbonate + 9.2285e-06 prot_P0A9Q5 + 9.2285e-06 prot_P0ABD5 + 9.2285e-06 prot_P0ABD8 + 9.2285e-06 prot_P24182 → H+ + ADP + Phosphate + Malonyl CoA C24H33N7O19P3S  (cytosol)
   Genes: accC [b3256] and accD [b2316] and accB [b3255] and accA [b0185]

5. Malonyl-CoA-ACP transacylase (No1)
   Malonyl CoA C24H33N7O19P3S + Acyl carrier protein + 1.7581e-07 prot_P0A6A8 + 1.7581e-07 prot_P0AAI9 → CoA + Malonyl-[acyl-carrier protein]  (cytosol)
   Genes: acpP [b1094] and fabD [b1092]

6. Malonyl-ACP decarboxylase (No1)
   H+ + Malonyl-[acyl-carrier protein] + 0.0034722 prot_P0A953 → Acetyl-ACP + CO2 CO2  (cytosol)
   Genes: fabB [b2323]

7. Beta-ketoacyl-ACP synthase (arm)
   H+ + Acetyl-ACP + Malonyl-[acyl-carrier protein] → pmet_KAS14  (cytosol)
   Genes: fabB [b2323] or fabF [b1095]

8. Beta-ketoacyl-ACP synthase (No1)
   0.0034722 prot_P0A953 + pmet_KAS14 → Acetoacetyl-ACP + CO2 CO2 + Acyl carrier protein  (cytosol)
   Genes: fabB [b2323]

9. Acyl-[acyl-carrier-protein] synthetase (n-C14:0) (No1)
   ATP + Tetradecanoate (n-C14:0) + Acyl carrier protein + 0.00015665 prot_P0A6A8 + 0.00015665 prot_P31119 → Diphosphate + Myristoyl-ACP (n-C14:0ACP) + AMP C10H12N5O7P  (cytosol)
   Genes: acpP [b1094] and aas [b2836]

10. Endotoxin Synthesis (myristoyl transferase) (No1)
   KDO(2)-lipid IV(A) with laurate + Myristoyl-ACP (n-C14:0ACP) + 1.7581e-07 prot_P24205 → KDO(2)-lipid (A) + Acyl carrier protein  (cytosol)
   Genes: lpxM [b1855]

11. Acyl-[acyl-carrier-protein] synthetase  (n-C14:1) (No1)
   ATP + Tetradecenoate (n-C14:1) + Acyl carrier protein + 0.00015665 prot_P0A6A8 + 0.00015665 prot_P31119 → Cis-tetradec-7-enoyl-[acyl-carrier protein] (n-C14:1) + Diphosphate + AMP C10H12N5O7P  (cytosol)
   Genes: acpP [b1094] and aas [b2836]

12. 3-oxoacyl-[acyl-carrier-protein] synthase (n-C16:1) (No1)
   H+ + Cis-tetradec-7-enoyl-[acyl-carrier protein] (n-C14:1) + Malonyl-[acyl-carrier protein] + 0.0034722 prot_P0A953 → 3-oxo-cis-palm-9-eoyl-[acyl-carrier protein] + CO2 CO2 + Acyl carrier protein  (cytosol)
   Genes: fabB [b2323]

13. 3-oxoacyl-[acyl-carrier-protein] reductase (n-C16:1) (No1)
   H+ + 3-oxo-cis-palm-9-eoyl-[acyl-carrier protein] + NADPH + 0.00047081 prot_P0AEK2 → (R)-3-hydroxy-cis-palm-9-eoyl-[acyl-carrier protein] + NADP  (cytosol)
   Genes: fabG [b1093]

14. 3-hydroxyacyl-[acyl-carrier-protein] dehydratase (n-C16:1) (arm)
   (R)-3-hydroxy-cis-palm-9-eoyl-[acyl-carrier protein] → pmet_3HAD161  (cytosol)
   Genes: fabA [b0954] or fabZ [b0180]

15. 3-hydroxyacyl-[acyl-carrier-protein] dehydratase (n-C16:1) (No1)
   1.4378e-07 prot_P0A6Q3 + pmet_3HAD161 → Trans-3-cis-9-palmitoleoyl-[acyl-carrier protein] + H2O  (cytosol)
   Genes: fabA [b0954]

16. Enoyl-[acyl-carrier-protein] reductase (NADH) (n-C16:1) (No1)
   H+ + Trans-3-cis-9-palmitoleoyl-[acyl-carrier protein] + NADH + 2.3343e-05 prot_P0AEK4 → NAD+ + Cis-hexadec-9-enoyl-[acyl-carrier protein] (n-C16:1)  (cytosol)
   Genes: fabI [b1288]

17. Endotoxin Synthesis (palmitoleoyl ACP) (No1)
   Cis-hexadec-9-enoyl-[acyl-carrier protein] (n-C16:1) + KDO(2)-lipid IV(A) + 1.7581e-07 prot_P0ACV2 → KDO(2)-lipid IV(A) with palmitoleoyl + Acyl carrier protein  (cytosol)
   Genes: lpxP [b2378]

18. Acyl-[acyl-carrier-protein] synthetase  (n-C16:0) (No1)
   ATP + Hexadecanoate (n-C16:0) + Acyl carrier protein + 0.00015665 prot_P0A6A8 + 0.00015665 prot_P31119 → Diphosphate + AMP C10H12N5O7P + Palmitoyl-ACP (n-C16:0ACP)  (cytosol)
   Genes: acpP [b1094] and aas [b2836]

19. Glycerol-3-phosphate acyltransferase (C16:0) (No1)
   Glycerol 3-phosphate + Palmitoyl-ACP (n-C16:0ACP) + 2.7852e-05 prot_P0A6A8 + 2.7852e-05 prot_P0A7A7 → 1-hexadecanoyl-sn-glycerol 3-phosphate + Acyl carrier protein  (cytosol)
   Genes: acpP [b1094] and plsB [b4041]

20. 1-hexadecanoyl-sn-glycerol 3-phosphate O-acyltransferase (n-C16:0) (No1)
   1-hexadecanoyl-sn-glycerol 3-phosphate + Palmitoyl-ACP (n-C16:0ACP) + 1.7581e-07 prot_P26647 → 1,2-dihexadecanoyl-sn-glycerol 3-phosphate + Acyl carrier protein  (cytosol)
   Genes: plsC [b3018]

21. Acyl-[acyl-carrier-protein] synthetase  (n-C16:1) (No1)
   Hexadecenoate (n-C16:1) + ATP + Acyl carrier protein + 0.00015665 prot_P0A6A8 + 0.00015665 prot_P31119 → Cis-hexadec-9-enoyl-[acyl-carrier protein] (n-C16:1) + Diphosphate + AMP C10H12N5O7P  (cytosol)
   Genes: aas [b2836] and acpP [b1094]

22. 3-oxoacyl-[acyl-carrier-protein] synthase (n-C18:1) (No1)
   H+ + Cis-hexadec-9-enoyl-[acyl-carrier protein] (n-C16:1) + Malonyl-[acyl-carrier protein] + 0.0059102 prot_P0AAI5 → 3-oxo-cis-vacc-11-enoyl-[acyl-carrier protein] + CO2 CO2 + Acyl carrier protein  (cytosol)
   Genes: fabF [b1095]

23. 3-oxoacyl-[acyl-carrier-protein] reductase (n-C18:1) (No1)
   H+ + 3-oxo-cis-vacc-11-enoyl-[acyl-carrier protein] + NADPH + 0.00047081 prot_P0AEK2 → NADP + (R)-3-hydroxy-cis-vacc-11-enoyl-[acyl-carrier protein]  (cytosol)
   Genes: fabG [b1093]

24. 3-hydroxyacyl-[acyl-carrier-protein] dehydratase (n-C18:1) (arm)
   (R)-3-hydroxy-cis-vacc-11-enoyl-[acyl-carrier protein] → pmet_3HAD181  (cytosol)
   Genes: fabA [b0954] or fabZ [b0180]

25. 3-hydroxyacyl-[acyl-carrier-protein] dehydratase (n-C18:1) (No1)
   1.4378e-07 prot_P0A6Q3 + pmet_3HAD181 → Trans-3-cis-11-vacceoyl-[acyl-carrier protein] + H2O  (cytosol)
   Genes: fabA [b0954]

26. Enoyl-[acyl-carrier-protein] reductase (NADH) (n-C18:1) (No1)
   H+ + Trans-3-cis-11-vacceoyl-[acyl-carrier protein] + NADH + 2.3343e-05 prot_P0AEK4 → NAD+ + Cis-octadec-11-enoyl-[acyl-carrier protein] (n-C18:1)  (cytosol)
   Genes: fabI [b1288]

27. Glycerol-3-phosphate acyltransferase (C18:1) (No1)
   Glycerol 3-phosphate + Cis-octadec-11-enoyl-[acyl-carrier protein] (n-C18:1) + 2.7852e-05 prot_P0A6A8 + 2.7852e-05 prot_P0A7A7 → 1-octadec-11-enoyl-sn-glycerol 3-phosphate + Acyl carrier protein  (cytosol)
   Genes: acpP [b1094] and plsB [b4041]

28. 1-octadec-7-enoyl-sn-glycerol 3-phosphate O-acyltransferase (n-C18:1) (No1)
   1-octadec-11-enoyl-sn-glycerol 3-phosphate + Cis-octadec-11-enoyl-[acyl-carrier protein] (n-C18:1) + 1.7581e-07 prot_P26647 → 1,2-dioctadec-11-enoyl-sn-glycerol 3-phosphate + Acyl carrier protein  (cytosol)
   Genes: plsC [b3018]

29. Acetyl-CoA ACP transacylase (No1)
   Acetyl-CoA + Acyl carrier protein + 6.3131e-05 prot_P0A6A8 + 6.3131e-05 prot_P0A6R0 → Acetyl-ACP + CoA  (cytosol)
   Genes: acpP [b1094] and fabH [b1091]

30. Acetyl-CoA ACP transacylase (reversible) (No1)
   Acetyl-ACP + CoA + 4.3459e-05 prot_P0A6A8 + 4.3459e-05 prot_P0A6R0 → Acetyl-CoA + Acyl carrier protein  (cytosol)
   Genes: acpP [b1094] and fabH [b1091]

31. Acyl-[acyl-carrier-protein] synthetase  (n-C18:1) (No1)
   Octadecenoate (n-C18:1) + ATP + Acyl carrier protein + 0.00015665 prot_P0A6A8 + 0.00015665 prot_P31119 → Diphosphate + Cis-octadec-11-enoyl-[acyl-carrier protein] (n-C18:1) + AMP C10H12N5O7P  (cytosol)
   Genes: acpP [b1094] and aas [b2836]

32. Acyl-(acyl carrier protein):phosphate acyltransferase (C18:1) (No1)
   H+ + Phosphate + Cis-octadec-11-enoyl-[acyl-carrier protein] (n-C18:1) + 1.8519e-07 prot_P0A6A8 + 1.8519e-07 prot_P27247 → Octadecanoyl-phosphate (n-C18:1) + Acyl carrier protein  (cytosol)
   Genes: acpP [b1094] and plsX [b1090]

33. Acyl-[acyl-carrier-protein] synthetase  (n-C18:0) (No1)
   Octadecanoate (n-C18:0) + ATP + Acyl carrier protein + 0.00015665 prot_P0A6A8 + 0.00015665 prot_P31119 → Diphosphate + Octadecanoyl-ACP (n-C18:0ACP) + AMP C10H12N5O7P  (cytosol)
   Genes: acpP [b1094] and aas [b2836]

34. Glycerol-3-phosphate acyltransferase (C18:0) (No1)
   Glycerol 3-phosphate + Octadecanoyl-ACP (n-C18:0ACP) + 2.7852e-05 prot_P0A6A8 + 2.7852e-05 prot_P0A7A7 → 1-octadecanoyl-sn-glycerol 3-phosphate + Acyl carrier protein  (cytosol)
   Genes: acpP [b1094] and plsB [b4041]

35. 1-octadecanoyl-sn-glycerol 3-phosphate O-acyltransferase (n-C18:0) (No1)
   Octadecanoyl-ACP (n-C18:0ACP) + 1-octadecanoyl-sn-glycerol 3-phosphate + 1.7581e-07 prot_P26647 → 1,2-dioctadecanoyl-sn-glycerol 3-phosphate + Acyl carrier protein  (cytosol)
   Genes: plsC [b3018]

36. Acyl-[acyl-carrier-protein] synthetase  (n-C12:0) (No1)
   ATP + Dodecanoate (n-C12:0) + Acyl carrier protein + 0.00015665 prot_P0A6A8 + 0.00015665 prot_P31119 → Diphosphate + Dodecanoyl-ACP (n-C12:0ACP) + AMP C10H12N5O7P  (cytosol)
   Genes: acpP [b1094] and aas [b2836]

37. Endotoxin Synthesis (lauroyl transferase) (No1)
   Dodecanoyl-ACP (n-C12:0ACP) + KDO(2)-lipid IV(A) + 2.1204e-06 prot_P0ACV0 → KDO(2)-lipid IV(A) with laurate + Acyl carrier protein  (cytosol)
   Genes: lpxL [b1054]

38. Acyl-[acyl-carrier-protein] synthetase  (n-C10:0) (No1)
   Decanoate (n-C10:0) + ATP + Acyl carrier protein + 0.00015665 prot_P0A6A8 + 0.00015665 prot_P31119 → Diphosphate + Decanoyl-ACP (n-C10:0ACP) + AMP C10H12N5O7P  (cytosol)
   Genes: acpP [b1094] and aas [b2836]

39. 3-oxoacyl-[acyl-carrier-protein] synthase (n-C12:0) (arm)
   H+ + Decanoyl-ACP (n-C10:0ACP) + Malonyl-[acyl-carrier protein] → pmet_3OAS120  (cytosol)
   Genes: fabF [b1095] or fabB [b2323]

40. 3-oxoacyl-[acyl-carrier-protein] synthase (n-C12:0) (No1)
   0.0059102 prot_P0AAI5 + pmet_3OAS120 → 3-Oxododecanoyl-[acyl-carrier protein] + CO2 CO2 + Acyl carrier protein  (cytosol)
   Genes: fabF [b1095]

41. 3-oxoacyl-[acyl-carrier-protein] reductase (n-C12:0) (No1)
   H+ + 3-Oxododecanoyl-[acyl-carrier protein] + NADPH + 0.00047081 prot_P0AEK2 → NADP + (R)-3-Hydroxydodecanoyl-[acyl-carrier protein]  (cytosol)
   Genes: fabG [b1093]

42. 3-hydroxyacyl-[acyl-carrier-protein] dehydratase (n-C12:0) (arm)
   (R)-3-Hydroxydodecanoyl-[acyl-carrier protein] → pmet_3HAD120  (cytosol)
   Genes: fabZ [b0180] or fabA [b0954]

43. 3-hydroxyacyl-[acyl-carrier-protein] dehydratase (n-C12:0) (No1)
   1.4378e-07 prot_P0A6Q6 + pmet_3HAD120 → H2O + Trans-Dodec-2-enoyl-[acyl-carrier protein]  (cytosol)
   Genes: fabZ [b0180]

44. Enoyl-[acyl-carrier-protein] reductase (NADPH) (n-C12:0) (No1)
   H+ + Trans-Dodec-2-enoyl-[acyl-carrier protein] + NADPH + 2.3343e-05 prot_P0AEK4 → NADP + Dodecanoyl-ACP (n-C12:0ACP)  (cytosol)
   Genes: fabI [b1288]

45. 1-tetradecanoyl-sn-glycerol 3-phosphate O-acyltransferase (n-C12:0) (No1)
   Dodecanoyl-ACP (n-C12:0ACP) + 1-dodecanoyl-sn-glycerol 3-phosphate + 1.7581e-07 prot_P26647 → 1,2-didodecanoyl-sn-glycerol 3-phosphate + Acyl carrier protein  (cytosol)
   Genes: plsC [b3018]

46. Acyl-[acyl-carrier-protein] synthetase  (n-C8:0) (No1)
   Octanoate (n-C8:0) + ATP + Acyl carrier protein + 0.00015665 prot_P0A6A8 + 0.00015665 prot_P31119 → Octanoyl-ACP (n-C8:0ACP) + Diphosphate + AMP C10H12N5O7P  (cytosol)
   Genes: acpP [b1094] and aas [b2836]

47. 3-oxoacyl-[acyl-carrier-protein] synthase (n-C10:0) (arm)
   H+ + Octanoyl-ACP (n-C8:0ACP) + Malonyl-[acyl-carrier protein] → pmet_3OAS100  (cytosol)
   Genes: fabB [b2323] or fabF [b1095]

48. 3-oxoacyl-[acyl-carrier-protein] synthase (n-C10:0) (No1)
   0.0034722 prot_P0A953 + pmet_3OAS100 → 3-Oxodecanoyl-[acyl-carrier protein] + CO2 CO2 + Acyl carrier protein  (cytosol)
   Genes: fabB [b2323]

49. 3-oxoacyl-[acyl-carrier-protein] reductase (n-C10:0) (No1)
   H+ + 3-Oxodecanoyl-[acyl-carrier protein] + NADPH + 0.00047081 prot_P0AEK2 → NADP + (R)-3-Hydroxydecanoyl-[acyl-carrier protein]  (cytosol)
   Genes: fabG [b1093]

50. 3-hydroxyacyl-[acyl-carrier-protein] dehydratase (n-C10:0) (arm)
   (R)-3-Hydroxydecanoyl-[acyl-carrier protein] → pmet_3HAD100  (cytosol)
   Genes: fabA [b0954] or fabZ [b0180]

51. 3-hydroxyacyl-[acyl-carrier-protein] dehydratase (n-C10:0) (No1)
   1.4378e-07 prot_P0A6Q3 + pmet_3HAD100 → Trans-Dec-2-enoyl-[acyl-carrier protein] + H2O  (cytosol)
   Genes: fabA [b0954]

52. Trans-2-decenoyl-ACP isomerase (No1)
   Trans-Dec-2-enoyl-[acyl-carrier protein] + 1.4378e-07 prot_P0A6Q3 → Cis-dec-3-enoyl-[acyl-carrier protein] (n-C10:1)  (cytosol)
   Genes: fabA [b0954]

53. 3-oxoacyl-[acyl-carrier-protein] synthase (n-C12:1) (No1)
   H+ + Cis-dec-3-enoyl-[acyl-carrier protein] (n-C10:1) + Malonyl-[acyl-carrier protein] + 0.0034722 prot_P0A953 → 3-oxo-cis-dodec-5-enoyl-[acyl-carrier protein] + CO2 CO2 + Acyl carrier protein  (cytosol)
   Genes: fabB [b2323]

54. 3-oxoacyl-[acyl-carrier-protein] reductase (n-C12:1) (No1)
   3-oxo-cis-dodec-5-enoyl-[acyl-carrier protein] + H+ + NADPH + 0.00047081 prot_P0AEK2 → NADP + (R)-3-hydroxy-cis-dodec-5-enoyl-[acyl-carrier protein]  (cytosol)
   Genes: fabG [b1093]

55. 3-hydroxyacyl-[acyl-carrier-protein] dehydratase (n-C12:1) (arm)
   (R)-3-hydroxy-cis-dodec-5-enoyl-[acyl-carrier protein] → pmet_3HAD121  (cytosol)
   Genes: fabA [b0954] or fabZ [b0180]

56. 3-hydroxyacyl-[acyl-carrier-protein] dehydratase (n-C12:1) (No1)
   1.4378e-07 prot_P0A6Q3 + pmet_3HAD121 → Trans-3-cis-5-dodecenoyl-[acyl-carrier protein] + H2O  (cytosol)
   Genes: fabA [b0954]

57. Enoyl-[acyl-carrier-protein] reductase (NADPH) (n-C12:1) (No1)
   H+ + Trans-3-cis-5-dodecenoyl-[acyl-carrier protein] + NADPH + 2.3343e-05 prot_P0AEK4 → NADP + Cis-dodec-5-enoyl-[acyl-carrier protein] (n-C12:1)  (cytosol)
   Genes: fabI [b1288]

58. 3-oxoacyl-[acyl-carrier-protein] synthase (n-C14:1) (No1)
   H+ + Cis-dodec-5-enoyl-[acyl-carrier protein] (n-C12:1) + Malonyl-[acyl-carrier protein] + 0.0034722 prot_P0A953 → 3-oxo-cis-myristol-7-eoyl-[acyl-carrier protein] + CO2 CO2 + Acyl carrier protein  (cytosol)
   Genes: fabB [b2323]

59. 3-oxoacyl-[acyl-carrier-protein] reductase (n-C14:1) (No1)
   H+ + NADPH + 3-oxo-cis-myristol-7-eoyl-[acyl-carrier protein] + 0.00047081 prot_P0AEK2 → NADP + (R)-3-hydroxy-cis-myristol-7-eoyl-[acyl-carrier protein]  (cytosol)
   Genes: fabG [b1093]

60. 3-hydroxyacyl-[acyl-carrier-protein] dehydratase (n-C14:1) (arm)
   (R)-3-hydroxy-cis-myristol-7-eoyl-[acyl-carrier protein] → pmet_3HAD141  (cytosol)
   Genes: fabA [b0954] or fabZ [b0180]

61. 3-hydroxyacyl-[acyl-carrier-protein] dehydratase (n-C14:1) (No1)
   1.4378e-07 prot_P0A6Q3 + pmet_3HAD141 → Trans-3-cis-7-myristoleoyl-[acyl-carrier protein] + H2O  (cytosol)
   Genes: fabA [b0954]

62. Enoyl-[acyl-carrier-protein] reductase (NADPH) (n-C14:1) (No1)
   H+ + Trans-3-cis-7-myristoleoyl-[acyl-carrier protein] + NADPH + 2.3343e-05 prot_P0AEK4 → Cis-tetradec-7-enoyl-[acyl-carrier protein] (n-C14:1) + NADP  (cytosol)
   Genes: fabI [b1288]

63. Glycerol-3-phosphate acyltransferase (C14:1) (No1)
   Glycerol 3-phosphate + Cis-tetradec-7-enoyl-[acyl-carrier protein] (n-C14:1) + 2.7852e-05 prot_P0A6A8 + 2.7852e-05 prot_P0A7A7 → 1-tetradec-7-enoyl-sn-glycerol 3-phosphate + Acyl carrier protein  (cytosol)
   Genes: acpP [b1094] and plsB [b4041]

64. 1-tetradec-7-enoyl-sn-glycerol 3-phosphate O-acyltransferase (n-C14:1) (No1)
   Cis-tetradec-7-enoyl-[acyl-carrier protein] (n-C14:1) + 1-tetradec-7-enoyl-sn-glycerol 3-phosphate + 1.7581e-07 prot_P26647 → 1,2-ditetradec-7-enoyl-sn-glycerol 3-phosphate + Acyl carrier protein  (cytosol)
   Genes: plsC [b3018]

65. UDP-N-acetylglucosamine acyltransferase (reversible) (No1)
   UDP-3-O-(3-hydroxytetradecanoyl)-N-acetylglucosamine + Acyl carrier protein + 2.6455e-05 prot_P0A6A8 + 2.6455e-05 prot_P0A722 → UDP-N-acetyl-D-glucosamine + (R)-3-Hydroxytetradecanoyl-[acyl-carrier protein]  (cytosol)
   Genes: acpP [b1094] and lpxA [b0181]

66. UDP-3-O-(3-hydroxymyristoyl)glucosamine acyltransferase (No1)
   UDP-3-O-(3-hydroxytetradecanoyl)-D-glucosamine + (R)-3-Hydroxytetradecanoyl-[acyl-carrier protein] + 1.2077e-05 prot_P21645 → H+ + UDP-2,3-bis(3-hydroxytetradecanoyl)glucosamine + Acyl carrier protein  (cytosol)
   Genes: lpxD [b0179]

67. UDP-sugar hydrolase (No1)
   UDP-2,3-bis(3-hydroxytetradecanoyl)glucosamine + H2O + 9.806e-06 prot_P43341 → 2 H+ + UMP C9H11N2O9P + 2,3-Bis(3-hydroxytetradecanoyl)-beta-D-glucosaminyl 1-phosphate  (cytosol)
   Genes: lpxH [b0524]

68. Lipid A disaccaride synthase (No1)
   UDP-2,3-bis(3-hydroxytetradecanoyl)glucosamine + 2,3-Bis(3-hydroxytetradecanoyl)-beta-D-glucosaminyl 1-phosphate + 2.5299e-07 prot_P10441 → H+ + Lipid A Disaccharide + UDP C9H11N2O12P2  (cytosol)
   Genes: lpxB [b0182]

69. Tetraacyldisaccharide 4'kinase (No1)
   ATP + Lipid A Disaccharide + 0.00011574 prot_P27300 → H+ + ADP + 2,3,2'3'-Tetrakis(beta-hydroxymyristoyl)-D-glucosaminyl-1,6-beta-D-glucosamine 1,4'-bisphosphate  (cytosol)
   Genes: lpxK [b0915]

70. 3-deoxy-D-manno-octulosonic acid transferase (No1)
   CMP-3-deoxy-D-manno-octulosonate + 2,3,2'3'-Tetrakis(beta-hydroxymyristoyl)-D-glucosaminyl-1,6-beta-D-glucosamine 1,4'-bisphosphate + 1.9009e-05 prot_P0AC75 → H+ + CMP C9H12N3O8P + KDO-lipid IV(A)  (cytosol)
   Genes: waaA [b3633]

71. 5'-nucleotidase (CMP) (arm)
   H2O + CMP C9H12N3O8P → pmet_NTD4  (cytosol)
   Genes: umpG [b2744] or umpH [b0675]

72. 5'-nucleotidase (CMP) (No1)
   3.6695e-07 prot_P0A840 + pmet_NTD4 → Phosphate + Cytidine  (cytosol)
   Genes: umpG [b2744]

73. ATP:cytidine 5'-phosphotransferase (No1)
   Cytidine + ATP + 0.067751 prot_P0A8F4 → H+ + ADP + CMP C9H12N3O8P  (cytosol)
   Genes: udk [b2066]

74. Cytidylate kinase (CMP) (No1)
   ATP + CMP C9H12N3O8P + 2.5484e-06 prot_P0A6I0 → ADP + CDP C9H12N3O11P2  (cytosol)
   Genes: cmk [b0910]

75. Ribonucleoside-diphosphate reductase (CDP) (arm)
   Reduced thioredoxin + CDP C9H12N3O11P2 → pmet_RNDR3  (cytosol)
   Genes: (trxA [b3781] and nrdB [b2235] and nrdA [b2234]) or (trxC [b2582] and nrdB [b2235] and nrdA [b2234])

76. Ribonucleoside-diphosphate reductase (CDP) (No1)
   2.1533e-05 prot_P00452 + 2.1533e-05 prot_P69924 + 2.1533e-05 prot_P0AA25 + pmet_RNDR3 → Oxidized thioredoxin + H2O + DCDP C9H12N3O10P2  (cytosol)
   Genes: trxA [b3781] and nrdB [b2235] and nrdA [b2234]

77. Nucleoside-diphosphate kinase (ATP:dCDP) (arm)
   ATP + DCDP C9H12N3O10P2 → pmet_NDPK7  (cytosol)
   Genes: adk [b0474] or ndk [b2518]

78. Nucleoside-diphosphate kinase (ATP:dCDP) (No1)
   8.547e-07 prot_P69441 + pmet_NDPK7 → ADP + DCTP  (cytosol)
   Genes: adk [b0474]

79. biomass pseudoreaction
   0.000691 Manganese [cytosol] + 0.000223 10-Formyltetrahydrofolate [cytosol] + 0.000223 Pyridoxal 5'-phosphate [cytosol] + 0.000223 Thiamine diphosphate [cytosol] + 0.000323 Nickel [cytosol] + 0.000223 Siroheme [cytosol] + 0.133508 CTP [cytosol] + 0.001831 NAD+ [cytosol] + 0.008675 Magnesium [cytosol] + 0.000223 S-Adenosyl-L-methionine [cytosol] + 0.013013 Ammonium [cytosol] + 0.000341 Zinc [cytosol] + 75.5522 ATP [cytosol] + 0.000223 5,6,7,8-Tetrahydrofolate [cytosol] + 0.063814 Phosphatidylethanolamine [periplasm] + 0.026166 DTTP [cytosol] + 0.027017 DCTP [cytosol] + 0.144104 UTP [cytosol] + 0.195193 Potassium [cytosol] + 0.026166 DATP [cytosol] + 2.5e-05 Co2+ [cytosol] + 0.006715 Fe2+ [cytosol] + 0.000447 NADP [cytosol] + 0.007808 Fe3+ [cytosol] + 5.5e-05 Undecaprenyl diphosphate [cytosol] + 0.000223 5,10-Methylenetetrahydrofolate [cytosol] + 0.019456 KDO(2)-lipid IV(A) [extracellular space] + 70.0288 H2O [cytosol] + 0.000709 Copper [cytosol] + 0.005205 Calcium [cytosol] + 0.005205 Chloride [cytosol] + 0.013894 Two disacharide linked murein units, pentapeptide crosslinked tetrapeptide (A2pm->D-ala) (middle of chain) [periplasm] + 0.000223 Protoheme [cytosol] + 0.000223 2-Octaprenyl-6-hydroxyphenol [cytosol] + 7e-06 Molybdate [cytosol] + 0.000223 Riboflavin [cytosol] + 0.004338 Sulfate [cytosol] + 0.075214 Phosphatidylethanolamine [periplasm] + 2.6e-05 [2Fe-2S] iron-sulfur cluster [cytosol] + 0.215096 GTP [cytosol] + 2e-06 Biotin [cytosol] + 0.000576 CoA [cytosol] + 0.00026 [4Fe-4S] iron-sulfur cluster [cytosol] + 0.027017 DGTP [cytosol] + 0.000223 FAD [cytosol] + 9.8e-05 Succinyl-CoA [cytosol] + protein [cytosol] → 75.3772 H+ [cytosol] + 75.3772 ADP [cytosol] + 75.3732 Phosphate [cytosol] + 0.773903 Diphosphate [cytosol]

80. Nucleoside triphosphate pyrophosphorylase (dctp) (arm)
   DCTP + H2O → pmet_NTPP3  (cytosol)
   Genes: mazG [b2781] or nudI [b2251] or nudG [b1759]

81. Nucleoside triphosphate pyrophosphorylase (dctp) (No1)
   0.0046296 prot_P0AEY3 + pmet_NTPP3 → H+ + Diphosphate + DCMP C9H12N3O7P  (cytosol)
   Genes: mazG [b2781]

82. Cytidylate kinase (dCMP) (No1)
   ATP + DCMP C9H12N3O7P + 2.5484e-06 prot_P0A6I0 → ADP + DCDP C9H12N3O10P2  (cytosol)
   Genes: cmk [b0910]

83. Cytidylate kinase (dCMP) (reversible) (No1)
   ADP + DCDP C9H12N3O10P2 + 2.5484e-06 prot_P0A6I0 → ATP + DCMP C9H12N3O7P  (cytosol)
   Genes: cmk [b0910]

84. 5'-nucleotidase (dCMP) (arm)
   DCMP C9H12N3O7P + H2O → pmet_NTD3  (cytosol)
   Genes: yfbR [b2291] or umpG [b2744] or yfdR [b2361]

85. 5'-nucleotidase (dCMP) (No1)
   0.00049603 prot_P76491 + pmet_NTD3 → Phosphate + Deoxycytidine  (cytosol)
   Genes: yfbR [b2291]

86. Deoxycytidine deaminase (No1)
   H+ + Deoxycytidine + H2O + 6.4168e-08 prot_P0ABF6 → Deoxyuridine + Ammonium  (cytosol)
   Genes: cdd [b2143]

87. Deoxyuridine phosphorylase (arm)
   Deoxyuridine + Phosphate → pmet_DURIPP  (cytosol)
   Genes: deoA [b4382] or deoD [b4384]

88. Deoxyuridine phosphorylase (No1)
   1.5694e-07 prot_P07650 + pmet_DURIPP → 2-Deoxy-D-ribose 1-phosphate + Uracil  (cytosol)
   Genes: deoA [b4382]

89. Phosphopentomutase 2 (deoxyribose) (No1)
   2-Deoxy-D-ribose 1-phosphate + 1.6057e-06 prot_P0A6K6 → 2-Deoxy-D-ribose 5-phosphate  (cytosol)
   Genes: deoB [b4383]

90. Deoxyribose-phosphate aldolase (No1)
   2-Deoxy-D-ribose 5-phosphate + 5.3316e-07 prot_P0A6L0 → Glyceraldehyde 3-phosphate + Acetaldehyde  (cytosol)
   Genes: deoC [b4381]

91. Acetaldehyde dehydrogenase (acetylating) (arm)
   NAD+ + CoA + Acetaldehyde → pmet_ACALD  (cytosol)
   Genes: mhpF [b0351] or adhE [b1241]

92. Acetaldehyde dehydrogenase (acetylating) (No1)
   pmet_ACALD + 1.7693e-05 prot_P77580 → H+ + Acetyl-CoA + NADH  (cytosol)
   Genes: mhpF [b0351]

93. Citrate synthase (No1)
   Acetyl-CoA + H2O + Oxaloacetate + 3.4294e-06 prot_P0ABH7 → H+ + Citrate + CoA  (cytosol)
   Genes: gltA [b0720]

94. Citrate lyase (No1)
   Citrate + 0.002572 prot_P0A6G5 + 0.002572 prot_P0A9I1 + 0.002572 prot_P69330 + 0.002572 prot_P75726 → Acetate + Oxaloacetate  (cytosol)
   Genes: citX [b0614] and citF [b0615] and citD [b0617] and citE [b0616]

95. Acetyl-CoA synthetase (No1)
   Acetate + ATP + CoA + 2.9551e-08 prot_P27550 → Acetyl-CoA + Diphosphate + AMP C10H12N5O7P  (cytosol)
   Genes: acs [b4069]

96. Phosphotransacetylase (arm)
   Acetyl-CoA + Phosphate → pmet_PTAr  (cytosol)
   Genes: pta [b2297] or eutD [b2458]

97. Phosphotransacetylase (No1)
   pmet_PTAr + 2.3148e-06 prot_P0A9M8 → Acetyl phosphate + CoA  (cytosol)
   Genes: pta [b2297]

98. Phosphotransacetylase (reversible) (arm)
   Acetyl phosphate + CoA → pmet_PTAr_REV  (cytosol)
   Genes: pta [b2297] or eutD [b2458]

99. Phosphotransacetylase (reversible) (No1)
   6.6934e-07 prot_P0A9M8 + pmet_PTAr_REV → Acetyl-CoA + Phosphate  (cytosol)
   Genes: pta [b2297]

100. Acetyl-CoA:acetoacetyl-CoA transferase (arm)
   Acetyl-CoA + Acetoacetate → pmet_ACACCT  (cytosol)
   Genes: (atoA [b2222] and atoD [b2221]) or ydiF [b1694]

101. Acetyl-CoA:acetoacetyl-CoA transferase (No1)
   pmet_ACACCT + 9.5785e-07 prot_P76458 + 9.5785e-07 prot_P76459 → Acetate + Acetoacetyl-CoA  (cytosol)
   Genes: atoA [b2222] and atoD [b2221]

102. 3-hydroxyacyl-CoA dehydrogenase (acetoacetyl-CoA) (arm)
   H+ + Acetoacetyl-CoA + NADH → pmet_HACD1  (cytosol)
   Genes: fadB [b3846] or fadJ [b2341]

103. 3-hydroxyacyl-CoA dehydrogenase (acetoacetyl-CoA) (No1)
   6.105e-09 prot_P21177 + pmet_HACD1 → NAD+ + (S)-3-Hydroxybutanoyl-CoA  (cytosol)
   Genes: fadB [b3846]

104. 3-hydroxyacyl-CoA dehydratase (3-hydroxybutanoyl-CoA) (arm)
   (S)-3-Hydroxybutanoyl-CoA → pmet_ECOAH1  (cytosol)
   Genes: fadJ [b2341] or fadB [b3846]

105. 3-hydroxyacyl-CoA dehydratase (3-hydroxybutanoyl-CoA) (No1)
   3.51339e-08 prot_P77399 + pmet_ECOAH1 → H2O + Crotonoyl-CoA  (cytosol)
   Genes: fadJ [b2341]

106. Acyl-CoA dehydrogenase (butanoyl-CoA) (No1)
   FADH2 + Crotonoyl-CoA + 1.1111e-06 prot_P0A9U8 → Butanoyl-CoA + FAD  (cytosol)
   Genes: ydiO [b1695]

107. Acetyl-CoA C-acyltransferase (butanoyl-CoA) (r) (arm)
   Acetyl-CoA + Butanoyl-CoA → pmet_ACACT2r  (cytosol)
   Genes: fadI [b2342] or fadA [b3845]

108. Acetyl-CoA C-acyltransferase (butanoyl-CoA) (r) (No1)
   0.00019841 prot_P76503 + pmet_ACACT2r → 3-Oxohexanoyl-CoA + CoA  (cytosol)
   Genes: fadI [b2342]

109. 3-hydroxyacyl-CoA dehydrogenase (3-oxohexanoyl-CoA) (arm)
   H+ + 3-Oxohexanoyl-CoA + NADH → pmet_HACD2  (cytosol)
   Genes: fadB [b3846] or fadJ [b2341]

110. 3-hydroxyacyl-CoA dehydrogenase (3-oxohexanoyl-CoA) (No1)
   0.0014697 prot_P21177 + pmet_HACD2 → NAD+ + (S)-3-Hydroxyhexanoyl-CoA  (cytosol)
   Genes: fadB [b3846]

111. 3-hydroxyacyl-CoA dehydratase (3-hydroxyhexanoyl-CoA) (arm)
   (S)-3-Hydroxyhexanoyl-CoA → pmet_ECOAH2  (cytosol)
   Genes: fadJ [b2341] or fadB [b3846]

112. 3-hydroxyacyl-CoA dehydratase (3-hydroxyhexanoyl-CoA) (No1)
   3.51339e-08 prot_P77399 + pmet_ECOAH2 → Trans-Hex-2-enoyl-CoA + H2O  (cytosol)
   Genes: fadJ [b2341]

113. 3-hydroxyacyl-CoA dehydratase (3-hydroxyhexanoyl-CoA) (reversible) (arm)
   Trans-Hex-2-enoyl-CoA + H2O → pmet_ECOAH2_REV  (cytosol)
   Genes: fadJ [b2341] or fadB [b3846]

114. 3-hydroxyacyl-CoA dehydratase (3-hydroxyhexanoyl-CoA) (reversible) (No1)
   3.51339e-08 prot_P77399 + pmet_ECOAH2_REV → (S)-3-Hydroxyhexanoyl-CoA  (cytosol)
   Genes: fadJ [b2341]

115. 3-hydroxyacyl-CoA dehydrogenase (3-oxohexanoyl-CoA) (reversible) (arm)
   NAD+ + (S)-3-Hydroxyhexanoyl-CoA → pmet_HACD2_REV  (cytosol)
   Genes: fadB [b3846] or fadJ [b2341]

116. 3-hydroxyacyl-CoA dehydrogenase (3-oxohexanoyl-CoA) (reversible) (No1)
   0.069444 prot_P21177 + pmet_HACD2_REV → H+ + 3-Oxohexanoyl-CoA + NADH  (cytosol)
   Genes: fadB [b3846]

117. Acetyl-CoA C-acyltransferase (butanoyl-CoA) (r) (reversible) (arm)
   3-Oxohexanoyl-CoA + CoA → pmet_ACACT2r_REV  (cytosol)
   Genes: fadI [b2342] or fadA [b3845]

118. Acetyl-CoA C-acyltransferase (butanoyl-CoA) (r) (reversible) (No1)
   3.2489e-05 prot_P76503 + pmet_ACACT2r_REV → Acetyl-CoA + Butanoyl-CoA  (cytosol)
   Genes: fadI [b2342]

119. Acetyl-CoA:butyrate-CoA transferase (No1)
   Acetyl-CoA + Butyrate (n-C4:0) + 9.5785e-07 prot_P76458 + 9.5785e-07 prot_P76459 → Acetate + Butanoyl-CoA  (cytosol)
   Genes: atoA [b2222] and atoD [b2221]

120. Acetate kinase (arm)
   Acetate + ATP → pmet_ACKr  (cytosol)
   Genes: purT [b1849] or ackA [b2296] or tdcD [b3115]

121. Acetate kinase (No1)
   pmet_ACKr + 4.3403e-07 prot_P33221 → Acetyl phosphate + ADP  (cytosol)
   Genes: purT [b1849]

122. Acetate kinase (reversible) (arm)
   Acetyl phosphate + ADP → pmet_ACKr_REV  (cytosol)
   Genes: purT [b1849] or ackA [b2296] or tdcD [b3115]

123. Acetate kinase (reversible) (No1)
   4.3403e-07 prot_P33221 + pmet_ACKr_REV → Acetate + ATP  (cytosol)
   Genes: purT [b1849]

124. Acetyl-CoA:oxalate CoA-transferase (reversible) (No1)
   Acetate + Oxalyl-CoA + 1.8519e-05 prot_P76518 → Acetyl-CoA + Oxalate  (cytosol)
   Genes: yfdE [b2371]

125. Glycine C-acetyltransferase (No1)
   Acetyl-CoA + Glycine + 6.674e-05 prot_P0AB77 → L-2-Amino-3-oxobutanoate + CoA  (cytosol)
   Genes: kbl [b3617]

126. Glycine C-acetyltransferase (reversible) (No1)
   L-2-Amino-3-oxobutanoate + CoA + 6.674e-05 prot_P0AB77 → Acetyl-CoA + Glycine  (cytosol)
   Genes: kbl [b3617]

127. Spermidine acetyltransferase (No1)
   Acetyl-CoA + Spermidine + 0.00030128 prot_P0A951 → H+ + N1-Acetylspermidine + CoA  (cytosol)
   Genes: speG [b1584]

128. Spermidine acetyltransferase (N8) (No1)
   Acetyl-CoA + Spermidine + 0.00030128 prot_P0A951 → H+ + N8-Acetylspermidine + CoA  (cytosol)
   Genes: speG [b1584]

129. DTDP-4-amino-4,6-dideoxy-D-glucose acetyltransferase (No1)
   Acetyl-CoA + DTDP-4-amino-4,6-dideoxy-D-galactose + 2.3148e-06 prot_P27832 → H+ + DTDP-4-acetamido-4,6-dideoxy-D-galactose + CoA  (cytosol)
   Genes: rffC [b3790]

130. DTDP-N-4-acetamido-4,6-dideoxy-D-galactose transferase (No1)
   Undecaprenyl-diphospho-N-acetylglucosamine-N-acetylmannosaminuronate + DTDP-4-acetamido-4,6-dideoxy-D-galactose + 3.9683e-06 prot_P56258 → H+ + Undecaprenyl-diphospho N-acetylglucosamine-N-acetylmannosaminuronate-N-acetamido-4,6-dideoxy-D-galactose + DTDP C10H13N2O11P2  (cytosol)
   Genes: wecF [b4481]

131. Nucleoside-diphosphate kinase (ATP:dTDP) (arm)
   ATP + DTDP C10H13N2O11P2 → pmet_NDPK4  (cytosol)
   Genes: adk [b0474] or ndk [b2518]

132. Nucleoside-diphosphate kinase (ATP:dTDP) (No1)
   8.547e-07 prot_P69441 + pmet_NDPK4 → ADP + DTTP  (cytosol)
   Genes: adk [b0474]

133. Glucose-1-phosphate thymidylyltransferase (arm)
   H+ + DTTP + D-Glucose 1-phosphate → pmet_G1PTT  (cytosol)
   Genes: rfbA [b2039] or rffH [b3789]

134. Glucose-1-phosphate thymidylyltransferase (No1)
   pmet_G1PTT + 9.01e-06 prot_P37744 → Diphosphate + DTDPglucose  (cytosol)
   Genes: rfbA [b2039]

135. DTDPglucose 4,6-dehydratase (arm)
   DTDPglucose → pmet_TDPGDH  (cytosol)
   Genes: rffG [b3788] or rfbB [b2041]

136. DTDPglucose 4,6-dehydratase (No1)
   pmet_TDPGDH + 5.6689e-05 prot_P27830 → DTDP-4-dehydro-6-deoxy-D-glucose + H2O  (cytosol)
   Genes: rffG [b3788]

137. DTDP-4-dehydrorhamnose 3,5-epimerase (No1)
   DTDP-4-dehydro-6-deoxy-D-glucose + 7.1225e-06 prot_P37745 → DTDP-4-dehydro-6-deoxy-L-mannose  (cytosol)
   Genes: rfbC [b2038]

138. DTDP-4-dehydrorhamnose reductase (No1)
   H+ + DTDP-4-dehydro-6-deoxy-L-mannose + NADPH + 9.5785e-06 prot_P37760 → NADP + DTDP-L-rhamnose  (cytosol)
   Genes: rfbD [b2040]

139. Rhamnosyltransferase I (LPS core biosynthesis) (No1)
   Kdo-phospho-heptosyl-phospho-heptosyl-heptosyl-kdo2-lipidA + DTDP-L-rhamnose + 3.9683e-06 prot_P27126 → H+ + Inner core oligosaccharide lipid A (E coli) + DTDP C10H13N2O11P2  (cytosol)
   Genes: waaS [b3629]

140. RE2954 (No1)
   Phosphoenolpyruvate + H+ + DTDP C10H13N2O11P2 + 8.6697e-08 prot_P21599 → DTTP + Pyruvate  (cytosol)
   Genes: pykA [b1854]

141. Nucleoside triphosphate pyrophosphorylase (dttp) (arm)
   DTTP + H2O → pmet_NTPP7  (cytosol)
   Genes: nudI [b2251] or mazG [b2781] or yhdE [b3248]

142. Nucleoside triphosphate pyrophosphorylase (dttp) (No1)
   6.4599e-06 prot_P52006 + pmet_NTPP7 → H+ + DTMP C10H13N2O8P + Diphosphate  (cytosol)
   Genes: nudI [b2251]

143. 5'-nucleotidase (dTMP) (arm)
   DTMP C10H13N2O8P + H2O → pmet_NTD5  (cytosol)
   Genes: yfbR [b2291] or umpG [b2744] or yjjG [b4374] or yfdR [b2361]

144. 5'-nucleotidase (dTMP) (No1)
   pmet_NTD5 + 0.00049603 prot_P76491 → Phosphate + Thymidine C10H14N2O5  (cytosol)
   Genes: yfbR [b2291]

145. Thymidine phosphorylase (No1)
   Phosphate + Thymidine C10H14N2O5 + 1.5694e-07 prot_P07650 → 2-Deoxy-D-ribose 1-phosphate + Thymine C5H6N2O2  (cytosol)
   Genes: deoA [b4382]

146. Thymidine phosphorylase (reversible) (No1)
   2-Deoxy-D-ribose 1-phosphate + Thymine C5H6N2O2 + 1.5694e-07 prot_P07650 → Phosphate + Thymidine C10H14N2O5  (cytosol)
   Genes: deoA [b4382]

147. Thymidine kinase (ATP:thymidine) (No1)
   Thymidine C10H14N2O5 + ATP + 7.1225e-05 prot_P23331 → H+ + ADP + DTMP C10H13N2O8P  (cytosol)
   Genes: tdk [b1238]

148. DTMP kinase (No1)
   ATP + DTMP C10H13N2O8P + 7.2908e-06 prot_P0A720 → ADP + DTDP C10H13N2O11P2  (cytosol)
   Genes: tmk [b1098]

149. DTMP kinase (reversible) (No1)
   ADP + DTDP C10H13N2O11P2 + 7.2908e-06 prot_P0A720 → ATP + DTMP C10H13N2O8P  (cytosol)
   Genes: tmk [b1098]

150. Deoxyuridine phosphorylase (reversible) (arm)
   2-Deoxy-D-ribose 1-phosphate + Uracil → pmet_DURIPP_REV  (cytosol)
   Genes: deoA [b4382] or deoD [b4384]

151. Deoxyuridine phosphorylase (reversible) (No1)
   1.5694e-07 prot_P07650 + pmet_DURIPP_REV → Deoxyuridine + Phosphate  (cytosol)
   Genes: deoA [b4382]

152. Deoxyuridine kinase (ATP:Deoxyuridine) (No1)
   Deoxyuridine + ATP + 5.2411e-05 prot_P23331 → H+ + ADP + DUMP C9H11N2O8P  (cytosol)
   Genes: tdk [b1238]

153. Thymidylate synthase (No1)
   5,10-Methylenetetrahydrofolate + DUMP C9H11N2O8P + 5.787e-06 prot_P0A884 → DTMP C10H13N2O8P + 7,8-Dihydrofolate  (cytosol)
   Genes: thyA [b2827]

154. Dihydrofolate reductase (arm)
   H+ + NADPH + 7,8-Dihydrofolate → pmet_DHFR  (cytosol)
   Genes: folM [b1606] or folA [b0048]

155. Dihydrofolate reductase (No1)
   pmet_DHFR + 1.1201e-05 prot_P0AFS3 → 5,6,7,8-Tetrahydrofolate + NADP  (cytosol)
   Genes: folM [b1606]

156. Glycine hydroxymethyltransferase, reversible (No1)
   L-Serine + 5,6,7,8-Tetrahydrofolate + 4.3403e-07 prot_P0A825 → 5,10-Methylenetetrahydrofolate + H2O + Glycine  (cytosol)
   Genes: glyA [b2551]

157. protein pseudoreaction
   0.25369 L-Threonine + 0.21579 L-Serine + 0.29579 L-Arginine + 0.24105 L-Aspartate + 0.15369 L-Methionine + 0.1379 L-Tyrosine + 0.09158 L-Cysteine + 0.056843 L-Tryptophan + 0.34316 L-Lysine + 0.26316 L-Glutamate + 0.29053 L-Isoleucine + 0.26316 L-Glutamine + 0.51369 L-Alanine + 0.18527 L-Phenylalanine + 0.61264 Glycine + 0.094738 L-Histidine + 0.42316 L-Valine + 0.22106 L-Proline + 0.24105 L-Asparagine + 0.45053 L-Leucine → protein  (cytosol)

158. Glycine Cleavage System (No1)
   NAD+ + 5,6,7,8-Tetrahydrofolate + Glycine + 5.4897e-07 prot_P0A6T9 + 5.4897e-07 prot_P0A9P0 + 5.4897e-07 prot_P27248 + 5.4897e-07 prot_P33195 → Ammonium + 5,10-Methylenetetrahydrofolate + NADH + CO2 CO2  (cytosol)
   Genes: lpd [b0116] and gcvH [b2904] and gcvP [b2903] and gcvT [b2905]

159. 3-methyl-2-oxobutanoate hydroxymethyltransferase (No1)
   3-Methyl-2-oxobutanoate + 5,10-Methylenetetrahydrofolate + H2O + 0.00035476 prot_P31057 → 5,6,7,8-Tetrahydrofolate + 2-Dehydropantoate  (cytosol)
   Genes: panB [b0134]

160. 2-dehydropantoate 2-reductase (arm)
   H+ + 2-Dehydropantoate + NADPH → pmet_DPR  (cytosol)
   Genes: panE [b0425] or ilvC [b3774]

161. 2-dehydropantoate 2-reductase (No1)
   pmet_DPR + 1.1111e-05 prot_P0A9J4 → NADP + (R)-Pantoate  (cytosol)
   Genes: panE [b0425]

162. Pantothenate synthase (No1)
   Beta-Alanine + ATP + (R)-Pantoate + 0.00019841 prot_P31663 → H+ + (R)-Pantothenate + Diphosphate + AMP C10H12N5O7P  (cytosol)
   Genes: panC [b0133]

163. Pantothenate kinase (No1)
   (R)-Pantothenate + ATP + 0.00024366 prot_P0A6I3 → H+ + ADP + D-4'-Phosphopantothenate  (cytosol)
   Genes: coaA [b3974]

164. Phosphopantothenate-cysteine ligase (No1)
   CTP + L-Cysteine + D-4'-Phosphopantothenate + 9.5785e-05 prot_P0ABQ0 → H+ + Diphosphate + CMP C9H12N3O8P + N-((R)-4-Phosphopantothenoyl)-L-cysteine  (cytosol)
   Genes: dfp [b3639]

165. Phosphopantothenoylcysteine decarboxylase (No1)
   H+ + N-((R)-4-Phosphopantothenoyl)-L-cysteine + 0.00031566 prot_P0ABQ0 → Pantetheine 4'-phosphate + CO2 CO2  (cytosol)
   Genes: dfp [b3639]

166. Pantetheine-phosphate adenylyltransferase (No1)
   H+ + Pantetheine 4'-phosphate + ATP + 5.7238e-05 prot_P0A6I6 → Diphosphate + Dephospho-CoA  (cytosol)
   Genes: coaD [b3634]

167. Dephospho-CoA kinase (No1)
   ATP + Dephospho-CoA + 0.005775 prot_P0A6I9 → H+ + ADP + CoA  (cytosol)
   Genes: coaE [b0103]

168. Triphosphoribosyl-dephospho-CoA synthase (No1)
   ATP + Dephospho-CoA + 0.0064152 prot_P77231 → 2'-(5''-triphosphoribosyl)-3'-dephospho-CoA + Adenine  (cytosol)
   Genes: citG [b0613]

169. Adenine phosphoribosyltransferase (No1)
   5-Phospho-alpha-D-ribose 1-diphosphate + Adenine + 2.9773e-05 prot_P69503 → Diphosphate + AMP C10H12N5O7P  (cytosol)
   Genes: apt [b0469]

170. Adenine deaminase (No1)
   H+ + H2O + Adenine + 1.3889e-06 prot_P31441 → Ammonium + Hypoxanthine  (cytosol)
   Genes: adeD [b3665]

171. Hypoxanthine phosphoribosyltransferase (Hypoxanthine) (arm)
   5-Phospho-alpha-D-ribose 1-diphosphate + Hypoxanthine → pmet_HXPRT  (cytosol)
   Genes: gpt [b0238] or hpt [b0125]

172. Hypoxanthine phosphoribosyltransferase (Hypoxanthine) (No1)
   2.4802e-06 prot_P0A9M5 + pmet_HXPRT → IMP C10H11N4O8P + Diphosphate  (cytosol)
   Genes: gpt [b0238]

173. IMP cyclohydrolase (No1)
   IMP C10H11N4O8P + H2O + 3.23e-05 prot_P15639 → 5-Formamido-1-(5-phospho-D-ribosyl)imidazole-4-carboxamide  (cytosol)
   Genes: purH [b4006]

174. IMP cyclohydrolase (reversible) (No1)
   5-Formamido-1-(5-phospho-D-ribosyl)imidazole-4-carboxamide + 3.23e-05 prot_P15639 → IMP C10H11N4O8P + H2O  (cytosol)
   Genes: purH [b4006]

175. IMP dehydrogenase (No1)
   NAD+ + IMP C10H11N4O8P + H2O + 8.9606e-05 prot_P0ADG7 → H+ + Xanthosine 5'-phosphate + NADH  (cytosol)
   Genes: guaB [b2508]

176. 5'-nucleotidase (XMP) (No1)
   Xanthosine 5'-phosphate + H2O + 3.6695e-07 prot_P0A840 → Xanthosine + Phosphate  (cytosol)
   Genes: umpG [b2744]

177. Purine-nucleoside phosphorylase (Xanthosine) (No1)
   Xanthosine + Phosphate + 2.648e-06 prot_P45563 → Xanthine + Alpha-D-Ribose 1-phosphate  (cytosol)
   Genes: xapA [b2407]

178. Phosphopentomutase (No1)
   Alpha-D-Ribose 1-phosphate + 2.5515e-06 prot_P0A6K6 → Alpha-D-Ribose 5-phosphate  (cytosol)
   Genes: deoB [b4383]

179. Transketolase (arm)
   Alpha-D-Ribose 5-phosphate + D-Xylulose 5-phosphate → pmet_TKT1  (cytosol)
   Genes: tktA [b2935] or tktB [b2465]

180. Transketolase (No1)
   pmet_TKT1 + 2.2806e-06 prot_P27302 → Glyceraldehyde 3-phosphate + Sedoheptulose 7-phosphate  (cytosol)
   Genes: tktA [b2935]

181. Transaldolase (arm)
   Glyceraldehyde 3-phosphate + Sedoheptulose 7-phosphate → pmet_TALA  (cytosol)
   Genes: talB [b0008] or talA [b2464]

182. Transaldolase (No1)
   pmet_TALA + 2.1368e-05 prot_P0A870 → D-Erythrose 4-phosphate + D-Fructose 6-phosphate  (cytosol)
   Genes: talB [b0008]